Polyketide sugar unit biosynthesis in Bacteroides fragilis 2 (metagenomic species pangenome msp_0033)
Subsystem of Gut microbiome atlas model msp_0033, a genome-scale metabolic model of Bacteroides fragilis 2 (metagenomic species pangenome msp_0033). It holds 3 reactions.
The model file names no subsystems; reactions are grouped by the subsystem or pathway that their identifiers have in BiGG, VMH, KEGG or MetaCyc, so a group may be only a fragment of its pathway.

1. dTDP-4-amino-4,6-dideoxy-D-glucose:2-oxoglutarate aminotransferase (rxn01999), EC 2.6.1.33
   2-Oxoglutarate + dTDP-4-amino-4,6-dideoxy-D-glucose → L-Glutamate + dTDP-4-oxo-6-deoxy-D-glucose  (cytosol)

2. rxn04285, EC 2.6.1.89
   2-Oxoglutarate + dTDP-3-amino-3,6-dideoxy-D-glucose → L-Glutamate + dTDP-3-oxo-6-deoxy-D-glucose  (cytosol)

3. rxn04288, EC 2.6.1.-
   2-Oxoglutarate + dTDP-3-amino-3,4,6-trideoxy-D-glucose → L-Glutamate + dTDP-3-oxo-4,6-dideoxy-D-glucose  (cytosol)